Valine, leucine, and isoleucine metabolism in an organism or community that the file does not name
Subsystem of B_uniformis (behzadk/ParaGEM), a genome-scale metabolic model of an organism or community that the file does not name. It holds 15 reactions and 11 genes.
The model file names no subsystems; reactions are grouped by the subsystem or pathway that their identifiers have in BiGG, VMH, KEGG or MetaCyc, so a group may be only a fragment of its pathway.

1. Acetolactate synthase (ACLS), EC 2.2.1.6
   H+ + 2 Pyruvate → (S)-2-Acetolactate + CO2  (cytosol)
   Genes: EDO54695_1 or (EDO54694_1 and EDO54695_1) or (EDO54695_1 and EDO55726_1)

2. Ketol-acid reductoisomerase (2,3-dihydroxy-3-methylbutanoate) (KARA1), EC 1.1.1.86
   (R)-2,3-Dihydroxy-3-methylbutanoate + NADP+ ⇌ (S)-2-Acetolactate + H+ + NADPH  (cytosol)

3. Dihydroxy-acid dehydratase (2,3-dihydroxy-3-methylbutanoate) (DHAD1), EC 4.2.1.9
   (R)-2,3-Dihydroxy-3-methylbutanoate → 3-Methyl-2-oxobutanoate + H2O  (cytosol)
   Genes: EDO54696_1

4. 2-isopropylmalate synthase (IPPS), EC 2.3.3.13
   3-Methyl-2-oxobutanoate + Acetyl-CoA + H2O → 3-Carboxy-3-hydroxy-4-methylpentanoate + CoA + H+  (cytosol)
   Genes: EDO55022_1 or EDO55025_1

5. 2-isopropylmalate hydratase (IPPMIb), EC 4.2.1.33
   2-Isopropylmaleate + H2O ⇌ 3-Carboxy-3-hydroxy-4-methylpentanoate  (cytosol)
   Genes: EDO55023_1 or (EDO55023_1 and EDO55024_1)

6. Valine transaminase (VALTA), EC 2.6.1.6
   2-Oxoglutarate + L-Valine ⇌ 3-Methyl-2-oxobutanoate + L-Glutamate  (cytosol)
   Genes: EDO53101_1

7. Isoleucine transaminase (ILETA), EC 2.6.1.42
   2-Oxoglutarate + L-Isoleucine ⇌ (S)-3-Methyl-2-oxopentanoate + L-Glutamate  (cytosol)
   Genes: EDO53101_1

8. Leucine transaminase (LEUTA), EC 2.6.1.67
   2-Oxoglutarate + L-Leucine ⇌ 4-Methyl-2-oxopentanoate + L-Glutamate  (cytosol)
   Genes: EDO53101_1

9. 3-isopropylmalate dehydrogenase (IPMD), EC 1.1.1.85
   3-Carboxy-2-hydroxy-4-methylpentanoate + NAD+ → 3-Carboxy-4-methyl-2-oxopentanoate + H+ + NADH  (cytosol)
   Genes: EDO55027_1

10. 2-Oxo-4-methyl-3-carboxypentanoate decarboxylation (OMCDC), EC 1.1.1.85
   3-Carboxy-4-methyl-2-oxopentanoate + H+ → 4-Methyl-2-oxopentanoate + CO2  (cytosol)
   Genes: EDO55027_1 (can also be spontaneous)

11. 3-isopropylmalate dehydratase (IPPMIa), EC 4.2.1.33
   3-Carboxy-2-hydroxy-4-methylpentanoate ⇌ 2-Isopropylmaleate + H2O  (cytosol)
   Genes: EDO55023_1 or (EDO55023_1 and EDO55024_1)

12. L-threonine deaminase (THRD_L), EC 4.3.1.19
   L-Threonine → 2-Oxobutanoate + Ammonium  (cytosol)
   Genes: EDO51994_1

13. 2-aceto-2-hydroxybutanoate synthase (ACHBS), EC 2.2.1.6
   2-Oxobutanoate + H+ + Pyruvate → (S)-2-Aceto-2-hydroxybutanoate + CO2  (cytosol)
   Genes: (EDO54694_1 and EDO54695_1) or (EDO54695_1 and EDO55726_1)

14. Ketol-acid reductoisomerase (2-Acetolactate) (KARA2), EC 1.1.1.86
   (S)-2-Aceto-2-hydroxybutanoate + H+ + NADPH ⇌ (R)-2,3-Dihydroxy-3-methylpentanoate + NADP+  (cytosol)

15. Dihydroxy-acid dehydratase (2,3-dihydroxy-3-methylpentanoate) (DHAD2), EC 4.2.1.9
   (R)-2,3-Dihydroxy-3-methylpentanoate → (S)-3-Methyl-2-oxopentanoate + H2O  (cytosol)
   Genes: EDO54696_1

Genes: EDO54694_1, EDO54695_1, EDO55726_1, EDO54696_1, EDO53101_1, EDO55027_1, EDO55023_1, EDO55024_1, EDO55022_1, EDO55025_1, EDO51994_1